iEZ475 (AndrasHartmann/OptPipe): Tyrosine Tryptophan and Phenylalanine Metabolism
Organism: an organism or community that the file does not name
16 reactions and 16 genes.

1. aroG
   H2O + Phosphoenolpyruvate + D-Erythrose 4-phosphate → 3 H+ + Phosphate + 2-Dehydro-3-deoxy-D-arabino-heptonate 7-phosphate  (cytoplasm)
   Genes: aroG

2. aroB
   2-Dehydro-3-deoxy-D-arabino-heptonate 7-phosphate → 3 H+ + Phosphate + 3-Dehydroquinate  (cytoplasm)
   Genes: aroB

3. aroQ
   3-Dehydroquinate → H2O + 3-Dehydroshikimate  (cytoplasm)
   Genes: aroQ

4. aroE
   H+ + NADPH + 3-Dehydroshikimate → NADP+ + Shikimate  (cytoplasm)
   Genes: aroE

5. aroK
   ATP C10H12N5O13P3 + Shikimate → ADP C10H12N5O10P2 + Shikimate 5-phosphate  (cytoplasm)
   Genes: aroK

6. aroA
   Phosphoenolpyruvate + Shikimate 5-phosphate → 3 H+ + Phosphate + 5-O-(1-Carboxyvinyl)-3-phosphoshikimate  (cytoplasm)
   Genes: aroA

7. aroC
   5-O-(1-Carboxyvinyl)-3-phosphoshikimate → 3 H+ + Phosphate + Chorismate  (cytoplasm)
   Genes: aroC

8. csm
   Chorismate → Prephenate  (cytoplasm)
   Genes: csm

9. tyrA
   NAD+ + Prephenate → H+ + NADH + CO2 + 3-(4-Hydroxyphenyl)pyruvate  (cytoplasm)
   Genes: tyrA

10. r2.6.1.57
   L-Glutamate + 3-(4-Hydroxyphenyl)pyruvate → 2-Oxoglutarate + L-Tyrosine  (cytoplasm)
   Genes: r2.6.1.57

11. pheA
   Prephenate → H2O + CO2 + Phenylpyruvate  (cytoplasm)
   Genes: pheA

12. trpEG
   L-Glutamine + Chorismate → Pyruvate + L-Glutamate + Anthranilate  (cytoplasm)
   Genes: trpEG

13. trpD
   5-Phospho-alpha-D-ribose 1-diphosphate + Anthranilate → Diphosphate + N-(5-Phospho-D-ribosyl)anthranilate  (cytoplasm)
   Genes: trpD

14. trpC
   N-(5-Phospho-D-ribosyl)anthranilate → 1-(2-Carboxyphenylamino)-1-deoxy-D-ribulose 5-phosphate  (cytoplasm)
   Genes: trpC

15. trpA
   1-(2-Carboxyphenylamino)-1-deoxy-D-ribulose 5-phosphate → H2O + CO2 + C'-(3-Indolyl)-glycerol 3-phosphate  (cytoplasm)
   Genes: trpA

16. trpB
   L-Serine + C'-(3-Indolyl)-glycerol 3-phosphate ⇌ H2O + Glyceraldehyde 3-phosphate + L-Tryptophan  (cytoplasm)
   Genes: trpB

Genes: csm, tyrA, r2.6.1.57, trpB, trpEG, trpD, trpC, trpA, pheA, aroG, aroB, aroQ, aroE, aroK, aroA, aroC